Organism: Homo sapiens
Category: Metabolic

Summary
A triglyceride (TG, triacylglycerol, TAG, or triacylglyceride) is an ester derived from glycerol and three fatty acids. Triglycerides are the main constituents of body fat in humans and other animals, as well as vegetable fat. They are also present in the blood to enable the bidirectional transference of adipose fat and blood glucose from the liver, and are a major component of human skin oils. (Wikipedia) De novo biosynthesis of triglycerides is also known as the phosphatidic acid pathway, and it is mainly associated with the liver and adipose tissue. All membrane-localized enzymes are coloured dark green in the image. First, dihydroxyacetone phosphate (or glycerone phosphate) from glycolysis is used by the cytosolic enzyme glycerol-3-phosphate dehydrogenase [NAD(+)] to synthesize sn-glycerol 3-phosphate. Second, the mitochondrial outer membrane enzyme glycerol-3-phosphate acyltransferase esterifies an acyl-group to the sn-1 position of sn-glycerol 3-phosphate to form 1-acyl-sn-glycerol 3-phosphate (lysophosphatidic acid or LPA). The next three steps are localized to the endoplasmic reticulum membrane. The enzyme 1-acyl-sn-glycerol-3-phosphate acyltransferase converts LPA into phosphatidic acid (1,2-diacyl-sn-glycerol 3-phosphate) by esterifying an acyl-group to the sn-2 position of the glycerol backbone. Next, magnesium-dependent phosphatidate phosphatase catalyzes the conversion of phosphatidic acid into diacylglycerol. Last, the enzyme diacylglycerol O-acyltransferase synthesizes triacylglycerol from diacylglycerol and a fatty acyl-CoA.

Proteins
Glycerol-3-phosphate acyltransferase 1, mitochondrial (GPAM, Q9HCL2); Glycerol-3-phosphate dehydrogenase [NAD(+)], cytoplasmic (GPD1, P21695); 1-acyl-sn-glycerol-3-phosphate acyltransferase alpha (AGPAT1, Q99943); Diacylglycerol O-acyltransferase 1 (DGAT1, O75907); Phosphatidate phosphatase LPIN1 (LPIN1, Q14693)

Metabolites
Arachidonyl-CoA; Coenzyme A; DG(20:0/20:5(5Z,8Z,11Z,14Z,17Z)/0:0); Dihydroxyacetone phosphate; Eicosanoyl-CoA; Eicosapentaenoyl-CoA; Glycerol 3-phosphate; Hydrogen Ion; LPA(20:0/0:0); NAD; NADH; PA(20:0/20:5(5Z,8Z,11Z,14Z,17Z)); Phosphate; TG(20:0/20:5(5Z,8Z,11Z,14Z,17Z)/20:4(5Z,8Z,11Z,14Z)); Water

Reactions
1. NADH + Dihydroxyacetone phosphate + Hydrogen Ion => NAD + Glycerol 3-phosphate; catalyst: Glycerol-3-phosphate dehydrogenase [NAD(+)], cytoplasmic (GPD1)
2. Eicosanoyl-CoA + Glycerol 3-phosphate => Coenzyme A + LPA(20:0/0:0); catalyst: Glycerol-3-phosphate acyltransferase 1, mitochondrial (GPAM)
3. LPA(20:0/0:0) + Eicosapentaenoyl-CoA => Coenzyme A + PA(20:0/20:5(5Z,8Z,11Z,14Z,17Z)); catalyst: 1-acyl-sn-glycerol-3-phosphate acyltransferase alpha (AGPAT1)
4. Water + PA(20:0/20:5(5Z,8Z,11Z,14Z,17Z)) => Phosphate + DG(20:0/20:5(5Z,8Z,11Z,14Z,17Z)/0:0); catalyst: Phosphatidate phosphatase LPIN1 (LPIN1)
5. Arachidonyl-CoA + DG(20:0/20:5(5Z,8Z,11Z,14Z,17Z)/0:0) => Coenzyme A + TG(20:0/20:5(5Z,8Z,11Z,14Z,17Z)/20:4(5Z,8Z,11Z,14Z)); catalyst: Diacylglycerol O-acyltransferase 1 (DGAT1)

Linked pathways
Glycolysis via Dihydroxyacetone phosphate

References
PMID 18238778, PMID 21873652, PMID 16214399, PMID 8944226, PMID 24549054, PMID 7772607, PMID 14702039, PMID 17974005

Pathway: De Novo Triacylglycerol Biosynthesis TG(20:0/20:5(5Z,8Z,11Z,14Z,17Z)/20:4(5Z,8Z,11Z,14Z)) (SMP0019422, PW020297)